Phenylalanine metabolism in Gardnerella vaginalis
Subsystem of 2702.465 (emmamglass/bacterialvaginosis_interactions), a genome-scale metabolic model of Gardnerella vaginalis. It holds 6 reactions and 6 genes.
The model file names no subsystems; reactions are grouped by the subsystem or pathway that their identifiers have in BiGG, VMH, KEGG or MetaCyc, so a group may be only a fragment of its pathway.
Identifiers like lagg:B0E33_10030 are KEGG genes, often of other species, which seem to stand in for this genome's matching genes.

reaction | equation | compartment | EC | gene rule | PMID
rxn32389_c: 2-phenylacetamide amidohydrolase | 2-Phenylacetamide + H2O + H+ ⇌ PACT + NH3 | cytosol | 3.5.1.4 | lagg:B0E33_10030 | -
rxn30045_c: Phenylacetate-Coa Ligase | ATP + CoA + PACT → Phenylacetyl-CoA + PPi + AMP + 2 H+ | cytosol | 6.2.1.30 | dov:DSCO28_35770 or dwd:DSCW_47150 | -
rxn01841_c: Aldehyde:NADP+ oxidoreductase | alpha-Tolualdehyde + H2O + NADP ⇌ NADPH + H+ + PACT | cytosol | 1.2.1.5 | - | -
rxn01004_c: Phenylpyruvate keto-enol-isomerase | Phenylpyruvate ⇌ enol-Phenylpyruvate | cytosol | 5.3.2.1 | sye:Syncc9902_1470 | -
rxn32711_c: Acetaldehyde Dehydrogenase (Acetylating) | Acetaldehyde + NAD + CoA ⇌ NADH + Acetyl-CoA + H+ | cytosol | 1.2.1.10 | gvh:HMPREF9231_0240 | -
rxn38254_c: Phenylalanine Transaminase | L-Glutamate + Phenylpyruvate ⇌ L-Phenylalanine + 2-Oxoglutarate | cytosol | 2.6.1.1, 2.6.1.5, 2.6.1.57 | gva:HMPREF0424_1220 | -

Genes: lagg:B0E33_10030, dov:DSCO28_35770, dwd:DSCW_47150, sye:Syncc9902_1470, gvh:HMPREF9231_0240, gva:HMPREF0424_1220